One subsystem of Lactobacillus rhamnosus DSM 20021 = JCM 1136 = NBRC 3425 (Tjmoutinho/Lactobacillus), a genome-scale metabolic model of Lacticaseibacillus rhamnosus DSM 20021 = JCM 1136 = NBRC 3425: 52 reactions and 39 genes.
The model file names no subsystems; reactions are grouped by the subsystem or pathway that their identifiers have in BiGG, VMH, KEGG or MetaCyc, so a group may be only a fragment of its pathway.

reaction | equation | compartment | EC | gene rule | PMID
ATP phosphohydrolase (protein-secreting) | H2O + ATP → ADP + Phosphate + H+ | cytosol | 3.6.1.15, 3.6.1.3, 3.6.1.5 | 1423797_._7_._peg_._1922 or 1423797_._7_._peg_._2079 | -
guanosine-3',5'-bis(diphosphate) 3'-diphosphohydrolase | H2O + Guanosine 3',5'-bis(diphosphate) → PPi + GDP | cytosol | 3.1.7.2 | 1423797_._7_._peg_._23 | -
ATP:AMP phosphotransferase | ATP + AMP + H+ ⇌ 2 ADP | cytosol | 2.7.4.3 | 1423797_._7_._peg_._675 | -
2'-Deoxyguanosine 5'-triphosphate:oxydized-thioredoxin 2'-oxidoreductase | GTP + trdrd → H2O + dGTP + trdox | cytosol | 1.17.4.2 | 1423797_._7_._peg_._389 | -
ATP:dGDP phosphotransferase | ATP + dGDP ⇌ ADP + dGTP | cytosol | 2.7.4.6 | 1423797_._7_._peg_._1265 | -
ATP:deoxyguanosine 5'-phosphotransferase | ATP + Deoxyguanosine ⇌ ADP + H+ + dGMP | cytosol | 2.7.1.113 | (1423797_._7_._peg_._833 and 1423797_._7_._peg_._833) or 1423797_._7_._peg_._833 | -
ATP:(d)GMP phosphotransferase | ATP + H+ + dGMP ⇌ ADP + dGDP | cytosol | 2.7.4.12, 2.7.4.8 | 1423797_._7_._peg_._129 or 1423797_._7_._peg_._129 | -
5-phosphoribosylamine:diphosphate phospho-alpha-D-ribosyltransferase (glutamate-amidating) | H2O + L-Glutamine + PRPP → PPi + L-Glutamate + H+ + 5-Phosphoribosylamine | cytosol | 2.4.2.14 | 1423797_._7_._peg_._263 or 1423797_._7_._peg_._440 | -
5-Phospho-D-ribosylamine:glycine ligase (ADP-forming) | ATP + Glycine + 5-Phosphoribosylamine → ADP + Phosphate + H+ + GAR | cytosol | 6.3.4.13 | 1423797_._7_._peg_._259 | -
10-Formyltetrahydrofolate:5'-phosphoribosylglycinamide formyltransferase | 10-Formyltetrahydrofolate + GAR ⇌ H+ + Tetrahydrofolate + N-Formyl-GAR | cytosol | 2.1.2.2 | 1423797_._7_._peg_._261 or 1423797_._7_._peg_._261 | -
10-Formyltetrahydrofolate:5'-phosphoribosyl-5-amino-4-imidazolecarboxamide formyltransferase | 10-Formyltetrahydrofolate + AICAR ⇌ Tetrahydrofolate + FAICAR | cytosol | 2.1.2.3 | 1423797_._7_._peg_._260 and 1423797_._7_._peg_._260 | -
IMP 1,2-hydrolase (decyclizing) | H2O + IMP ⇌ FAICAR | cytosol | 2.1.2.3, 3.5.4.10 | 1423797_._7_._peg_._260 and 1423797_._7_._peg_._260 | -
5'-Phosphoribosylformylglycinamide:L-glutamine amido-ligase (ADP-forming) | H2O + ATP + L-Glutamine + N-Formyl-GAR → ADP + Phosphate + L-Glutamate + H+ + 5'-Phosphoribosylformylglycinamidine | cytosol | 6.3.5.3 | 1423797_._7_._peg_._264 and 1423797_._7_._peg_._265 and 1423797_._7_._peg_._266 | -
2-(Formamido)-N1-(5-phosphoribosyl)acetamidine cyclo-ligase (ADP-forming) | ATP + 5'-Phosphoribosylformylglycinamidine ⇌ ADP + Phosphate + H+ + AIR | cytosol | 6.3.3.1 | 1423797_._7_._peg_._262 or 1423797_._7_._peg_._262 | -
ATP:GDP phosphotransferase | ATP + GDP ⇌ ADP + GTP | cytosol | 2.7.4.6 | 1423797_._7_._peg_._1265 | -
guanosine:phosphate alpha-D-ribosyltransferase | Phosphate + Guanosine ⇌ Guanine + Ribose 1-phosphate | cytosol | 2.4.2.1, 2.4.2.15 | 1423797_._7_._peg_._1171 | -
GMP:diphosphate 5-phospho-alpha-D-ribosyltransferase | PRPP + Guanine → PPi + H+ + GMP | cytosol | 2.4.2.22, 2.4.2.7, 2.4.2.8 | 1423797_._7_._peg_._2180 | -
inosine-5'-phosphate:NADP+ oxidoreductase (aminating) | NADPH + 2 H+ + GMP → NADP + NH3 + IMP | cytosol | 1.6.6.8, 1.7.1.7 | 1423797_._7_._peg_._1305 | -
IMP:L-aspartate ligase (GDP-forming) | GTP + L-Aspartate + IMP → Phosphate + GDP + 2 H+ + Adenylosuccinate | cytosol | 6.3.4.4 | 1423797_._7_._peg_._399 | -
N6-(1,2-dicarboxyethyl)AMP AMP-lyase (fumarate-forming) | Adenylosuccinate ⇌ AMP + Fumarate | cytosol | 4.3.2.2 | 1423797_._7_._peg_._1725 or 1423797_._7_._peg_._1725 | -
1-(5'-Phosphoribosyl)-5-amino-4-(N-succinocarboxamide)-imidazole AMP-lyase | SAICAR ⇌ H+ + Fumarate + AICAR | cytosol | 4.3.2.2 | 1423797_._7_._peg_._1725 or 1423797_._7_._peg_._1725 | -
IMP:NAD+ oxidoreductase | H2O + NAD + IMP ⇌ NADH + H+ + XMP | cytosol | 1.1.1.205 | 1423797_._7_._peg_._763 | -
ATP:GMP phosphotransferase | ATP + H+ + GMP ⇌ ADP + GDP | cytosol | 2.7.4.8 | 1423797_._7_._peg_._129 or 1423797_._7_._peg_._129 | -
Deoxyguanosine:orthophosphate ribosyltransferase | Phosphate + Deoxyguanosine ⇌ Guanine + deoxyribose-1-phosphate | cytosol | 2.4.2.1, 2.4.2.4 | 1423797_._7_._peg_._1171 | -
Guanine aminohydrolase | H2O + H+ + Guanine → NH3 + XAN | cytosol | 3.5.4.3 | 1423797_._7_._peg_._912 or 1423797_._7_._peg_._2617 | -
XMP:pyrophosphate phosphoribosyltransferase | PRPP + XAN → PPi + H+ + XMP | cytosol | 2.4.2.22, 2.4.2.8 | 1423797_._7_._peg_._2180 or 1423797_._7_._peg_._1728 | -
Xanthosine:orthophosphate ribosyltransferase | Phosphate + Xanthosine ⇌ XAN + Ribose 1-phosphate | cytosol | 2.4.2.-, 2.4.2.1 | 1423797_._7_._peg_._1171 | -
inosine:phosphate alpha-D-ribosyltransferase | Phosphate + Inosine ⇌ HYXN + Ribose 1-phosphate | cytosol | 2.4.2.1, 2.4.2.15 | 1423797_._7_._peg_._1171 | -
IMP:diphosphate phospho-D-ribosyltransferase | PRPP + HYXN → PPi + H+ + IMP | cytosol | 2.4.2.8 | 1423797_._7_._peg_._2180 | -
Deoxyinosine:orthophosphate ribosyltransferase | Phosphate + Deoxyinosine ⇌ HYXN + deoxyribose-1-phosphate | cytosol | 2.4.2.1, 2.4.2.4 | 1423797_._7_._peg_._1171 | -
Deoxyadenosine:orthophosphate ribosyltransferase | Phosphate + Deoxyadenosine ⇌ Adenine + deoxyribose-1-phosphate | cytosol | 2.4.2.1 | 1423797_._7_._peg_._1171 | -
AMP:diphosphate phospho-D-ribosyltransferase | PRPP + Adenine → PPi + AMP + H+ | cytosol | 2.4.2.7, 2.4.2.8 | 1423797_._7_._peg_._50 | -
Adenosine:phosphate alpha-D-ribosyltransferase | Phosphate + Adenosine ⇌ Adenine + Ribose 1-phosphate | cytosol | 2.4.2.1 | 1423797_._7_._peg_._1171 | -
urate-3-ribonucleoside:phosphate D-ribosyltransferase | Phosphate + Urate-3-ribonucleoside ⇌ Urate + Ribose 1-phosphate | cytosol | 2.4.2.16 | 1423797_._7_._peg_._2616 | -
1-(5-Phosphoribosyl)-5-amino-4-carboxyimidazole:L-aspartate ligase (ADP-forming) | ATP + L-Aspartate + 5'-Phosphoribosyl-4-carboxy-5-aminoimidazole → ADP + Phosphate + H+ + SAICAR | cytosol | 6.3.2.6 | 1423797_._7_._peg_._267 or 1423797_._7_._peg_._262 | -
ATP:IDP phosphotransferase | ATP + IDP ⇌ ADP + ITP | cytosol | 2.7.4.6 | 1423797_._7_._peg_._1265 | -
ADPribose ribophosphohydrolase | H2O + ADPribose → AMP + 2 H+ + ribose-5-phosphate | cytosol | 3.6.1.-, 3.6.1.13, 3.6.1.21 | 1423797_._7_._peg_._2280 or 1423797_._7_._peg_._546 | -
ATP:deoxyadenosine 5'-phosphotransferase | ATP + Deoxyadenosine ⇌ ADP + H+ + dAMP | cytosol | 2.7.1.76 | 1423797_._7_._peg_._833 and 1423797_._7_._peg_._833 | -
ATP:dAMP phosphotransferase | ATP + H+ + dAMP ⇌ ADP + dADP | cytosol | 2.7.4.11, 2.7.4.3 | 1423797_._7_._peg_._675 | -
ATP:dADP phosphotransferase | ATP + dADP ⇌ ADP + dATP | cytosol | 2.7.4.6 | 1423797_._7_._peg_._1265 | -
2'-Deoxyadenosine 5'-diphosphate:oxidized-thioredoxin 2'-oxidoreductase | ADP + trdrd → H2O + dADP + trdox | cytosol | 1.17.4.1 | 1423797_._7_._peg_._1015 and 1423797_._7_._peg_._516 and 1423797_._7_._peg_._517 | -
ATP:GTP 3'-diphosphotransferase | ATP + GTP ⇌ AMP + 2 H+ + Guanosine 5'-triphosphate,3'-diphosphate | cytosol | 2.7.6.5 | 1423797_._7_._peg_._23 or 1423797_._7_._peg_._1296 | -
ATP diphosphate-lyase (cyclizing; 3',5'-cyclic-AMP-forming) | ATP → PPi + H+ + cAMP | cytosol | 4.6.1.1 | 1423797_._7_._peg_._1295 or 1423797_._7_._peg_._1295 | -
2',3'-Cyclic AMP 3'-nucleotidohydrolase | H2O + 2',3'-Cyclic AMP → H+ + 3'-AMP | cytosol | 3.1.4.16 | 1423797_._7_._peg_._2207 | -
2',3'-Cyclic GMP 3'-nucleotidohydrolase | H2O + 2',3'-Cyclic GMP → H+ + Gp | cytosol | 3.1.4.16 | 1423797_._7_._peg_._2207 | -
ATP:adenosine 5'-phosphotransferase | ATP + Adenosine ⇌ ADP + AMP + H+ | cytosol | 2.7.1.20, 2.7.1.74 | 1423797_._7_._peg_._209 | -
2'-Deoxyguanosine 5'-diphosphate:oxidized-thioredoxin 2'-oxidoreductase | GDP + trdrd → H2O + dGDP + trdox | cytosol | 1.17.4.1 | 1423797_._7_._peg_._1015 and 1423797_._7_._peg_._516 and 1423797_._7_._peg_._517 | -
5-Hydroxyisourate amidohydrolase | H2O + 5-Hydroxyisourate → H+ + 5-Hydroxy-2-oxo-4-ureido-2,5-dihydro-1H-imidazole-5-carboxylate | cytosol | 3.5.2.17 | 1423797_._7_._peg_._534 | -
rxn04457 | 5-Hydroxy-2-oxo-4-ureido-2,5-dihydro-1H-imidazole-5-carboxylate → CO2 + (R)-Allantoin | cytosol | - | - | -
Deoxyadenosine aminohydrolase | H2O + H+ + Deoxyadenosine → NH3 + Deoxyinosine | cytosol | 3.5.4.4 | 1423797_._7_._peg_._2617 | -
Adenosine aminohydrolase | H2O + H+ + Adenosine → NH3 + Inosine | cytosol | 3.5.4.4 | 1423797_._7_._peg_._2617 | -
2'-Deoxyadenosine 5'-triphosphate:oxydized-thioredoxin 2'-oxidoreductase | ATP + trdrd → H2O + dATP + trdox | cytosol | 1.17.4.2 | 1423797_._7_._peg_._389 | -

Subsystem: Purine metabolism